One subsystem of Andres (Talon-Jost/SynCom), a genome-scale metabolic model of an organism or community that the file does not name: 4 reactions and 1 gene.

reaction | equation | compartment | EC | gene rule | PMID
alpha-ribazole 5-phosphate phosphatase | H2O + alpha-Ribazole 5'-phosphate → Phosphate + alpha-Ribazole | cytosol | 3.1.3.73 | - | -
Adenosylcobalamin 5'-phosphate synthase | alpha-Ribazole + Adenosylcobinamide-GDP ⇌ H+ + GMP + Calomide | cytosol | 2.7.8.26 | gnl_DSMZ_unitig_0_quiver_consensus_5087640_5086972 | -
adenosylcobinamide-GDP ribazoletransferase | Adenosylcobinamide-GDP + N1-(5-Phospho-alpha-D-ribosyl)-5-hydroxybenzimidazole → H+ + GMP + Coalpha-[alpha-(5-hydroxybenzimidazolyl)]-Cobeta-adenosylcobamide 5'-phosphate | cytosol | 2.7.8.26 | gnl_DSMZ_unitig_0_quiver_consensus_5087640_5086972 | -
adenosylcobalamin/?-ribazole phosphatase | H2O + Coalpha-[alpha-(5-hydroxybenzimidazolyl)]-Cobeta-adenosylcobamide 5'-phosphate → Phosphate + Coalpha-[alpha-(5-hydroxybenzimidazolyl)]-Cobeta-adenosylcobamide | cytosol | 3.1.3.73 | - | -

Subsystem: 4-methylphenyl adenosylcobamide biosynthesis from adenosylcobinamide-GDP